Bacteroides sp. 20_3 (Tharos-ux/miscoto_tp): Methionine and cysteine metabolism
Organism: Parabacteroides sp. 20_3
14 reactions and 18 genes.

- H2O + S-Adenosyl-L-homocysteine <-> Adenosine + L-homocysteine in the cytosol. adenosylhomocysteinase (EC 3.3.1.1), encoded by 0000000.0.peg.4714.
- O-Acetyl-L-homoserine + Reduced thioredoxin + thiosulfate(2-) <-> H+ + acetate + L-homocysteine + Oxidized thioredoxin + Sulfite in the cytosol. O-Acetyl-L-homoserine acetate-lyase (EC 2.5.1.49), encoded by 469591.4.peg.3350 or 469591.4.peg.858.
- Reduced thioredoxin + thiosulfate(2-) + O-Acetyl-L-serine <-> H+ + acetate + Oxidized thioredoxin + Sulfite + L-cysteine in the cytosol. cysteine synthase (Thiosulfate) (EC 2.5.1.47), encoded by 469591.4.peg.2852.
- L-homocysteine + L-serine -> H2O + L-cystathionine in the cytosol. cystathionine beta-synthase (EC 4.2.1.22), no gene assigned.
- H2O + L-cystathionine -> 2-Oxobutanoate + Ammonium + L-cysteine in the cytosol. cystathionine g-lyase (EC 4.4.1.1), no gene assigned.
- H2O + L-cystathionine -> pyruvate + Ammonium + L-homocysteine in the cytosol. cystathionine b-lyase (EC 4.4.1.8), encoded by 469591.4.peg.2838.
- L-homocysteine + 5-Methyltetrahydrofolate <-> H+ + 5,6,7,8-Tetrahydrofolate + L-methionine in the cytosol. 5-MethyltetrahydrofolateL-homocysteine S-methyltransferase (EC 2.1.1.13), encoded by 469591.4.peg.3703.
- H2O + ATP + L-methionine -> phosphate + Diphosphate + S-Adenosyl-L-methionine in the cytosol. methionine adenosyltransferase (EC 1.1.1.40), encoded by 0000000.0.peg.4518.
- O-Acetyl-L-homoserine + Hydrogen sulfide -> H+ + acetate + L-homocysteine in the cytosol. O-acetylhomoserine (thiol)-lyase (EC 2.5.1.49), encoded by 469591.4.peg.3350 or 469591.4.peg.858.
- L-homoserine + Succinyl-CoA -> CoA + O-Succinyl-L-homoserine in the cytosol. homoserine O-succinyltransferase (EC 2.3.1.46), encoded by 0000000.0.peg.2200.
- Hydrogen sulfide + O-Succinyl-L-homoserine -> H+ + L-homocysteine + Succinate in the cytosol. O-succinylhomoserine lyase (H2S), irreversible (EC 4.2.99.9), encoded by 0000000.0.peg.3350 or 0000000.0.peg.858.
- Acetyl-CoA + L-serine -> CoA + O-Acetyl-L-serine in the cytosol. Serine acetyltransferase (EC 2.3.1.30), encoded by 469591.4.peg.1777 or 469591.4.peg.1808 or 469591.4.peg.2714 or 469591.4.peg.4335 or 469591.4.peg.4339 or 469591.4.peg.441 or 469591.4.peg.82.
- Hydrogen sulfide + O-Acetyl-L-serine -> H+ + acetate + L-cysteine in the cytosol. cysteine synthase (EC 2.5.1.47), encoded by 469591.4.peg.2852.
- L-serine -> pyruvate + Ammonium in the cytosol. L-serine ammonia-lyase Glycine, serine and threonine metabolism EC:4.3.1.17, encoded by 0000000.0.peg.2371.